# Cardiolipin Biosynthesis CL(13:0/a-13:0/14:0/16:0) (PW197703)

Organism: Homo sapiens
Category: Metabolic

## Summary
Cardiolipin (CL) is an important component of the inner mitochondrial membrane where it constitutes about 20% of the total lipid composition. It is essential for the optimal function of numerous enzymes that are involved in mitochondrial energy metabolism (Wikipedia). Cardiolipin biosynthesis occurs mainly in the mitochondria, but there also exists an alternative synthesis route for CDP-diacylglycerol that takes place in the endoplasmic reticulum. This second route may supplement this pathway. All membrane-localized enzymes are coloured dark green in the image. First, dihydroxyacetone phosphate (or glycerone phosphate) from glycolysis is used by the cytosolic enzyme glycerol-3-phosphate dehydrogenase [NAD(+)] to synthesize sn-glycerol 3-phosphate. Second, the mitochondrial outer membrane enzyme glycerol-3-phosphate acyltransferase esterifies an acyl-group to the sn-1 position of sn-glycerol 3-phosphate to form 1-acyl-sn-glycerol 3-phosphate (lysophosphatidic acid or LPA). Third, the enzyme 1-acyl-sn-glycerol-3-phosphate acyltransferase converts LPA into phosphatidic acid (PA or 1,2-diacyl-sn-glycerol 3-phosphate) by esterifying an acyl-group to the sn-2 position of the glycerol backbone. PA is then transferred to the inner mitochondrial membrane to continue cardiolipin synthesis. Fourth, magnesium-dependent phosphatidate cytidylyltransferase catalyzes the conversion of PA into CDP-diacylglycerol. Fifth, CDP-diacylglycerol--glycerol-3-phosphate 3-phosphatidyltransferase synthesizes phosphatidylglycerophosphate (PGP). Sixth, phosphatidylglycerophosphatase and protein-tyrosine phosphatase dephosphorylates PGP to form phosphatidylglycerol (PG). Last, cardiolipin synthase catalyzes the synthesis of cardiolipin by transferring a phosphatidyl group from a second CDP-diacylglycerol to PG. It requires a divalent metal cation cofactor.

## Reactions among these elements
1. Dihydroxyacetone phosphate + NADH => Glycerol 3-phosphate + NAD; catalyst: Glycerol-3-phosphate dehydrogenase [NAD(+)], cytoplasmic (GPD1)

## Proteins
Glycerol-3-phosphate dehydrogenase [NAD(+)], cytoplasmic (GPD1, P21695); 1-Acyl-sn-glycerol-3-phosphate acyltransferase epsilon (AGPAT5, Q9NUQ2); Phosphatidate cytidylyltransferase 2 (CDS2, O95674); CDP-diacylglycerol--glycerol-3-phosphate 3-phosphatidyltransferase, mitochondrial (PGS1, Q32NB8); Phosphatidylglycerophosphatase and protein-tyrosine phosphatase 1 (PTPMT1, Q8WUK0); Cardiolipin synthase (CRLS1, Q9UJA2); Glycerol-3-phosphate acyltransferase

## Genes in the diagram
GPAM

## Metabolites
Anteisotridecanoyl-CoA; CDP-DG(14:0/16:0); Coenzyme A; Cytidine monophosphate; Cytidine triphosphate; Dihydroxyacetone phosphate; Glycerol 3-phosphate; Hydrogen Ion; NAD; NADH; PG(16:0/16:0); Phosphate; Pyrophosphate; Tridecanoyl-CoA; Water

## References
PMID 16678169, PMID 21173190, PMID 22409430, PMID 16460752